A KEGG organism pathway
Organism: Shewanella spartinae (Prokaryotes > Bacteria > other Gammaproteobacteria > Shewanella)
Derived from the reference map by orthology, which does not show that the pathway is active here.

Reaction sequence 1:
(1) beta-D-Glucose 6-phosphate => D-Glucono-1,5-lactone 6-phosphate. beta-D-Glucose 6-phosphate + NADP+ <=> D-Glucono-1,5-lactone 6-phosphate + NADPH + H+ (R02736, EC 1.1.1.363, 1.1.1.49). Catalysed by glucose-6-phosphate 1-dehydrogenase: zwf (K0I31_10700). Alternatively: beta-D-Glucose 6-phosphate + NAD+ <=> D-Glucono-1,5-lactone 6-phosphate + NADH + H+ (R10907, EC 1.1.1.363). Catalysed by glucose-6-phosphate 1-dehydrogenase: zwf.
(2) D-Glucono-1,5-lactone 6-phosphate => 6-Phospho-D-gluconate. D-Glucono-1,5-lactone 6-phosphate + H2O <=> 6-Phospho-D-gluconate (R02035, EC 3.1.1.31). Catalysed by 6-phosphogluconolactonase: pgl (K0I31_10695).
(3) 6-Phospho-D-gluconate => D-Ribulose 5-phosphate. 6-Phospho-D-gluconate + NADP+ <=> D-Ribulose 5-phosphate + CO2 + NADPH + H+ (R01528, EC 1.1.1.44). Catalysed by 6-phosphogluconate dehydrogenase: gndA (K0I31_13355). Alternatively: 6-Phospho-D-gluconate + NAD+ <=> D-Ribulose 5-phosphate + CO2 + NADH + H+ (R10221, EC 1.1.1.343). Catalysed by 6-phosphogluconate dehydrogenase: gndA.
(4) D-Ribulose 5-phosphate <=> D-Xylulose 5-phosphate (R01529, EC 5.1.3.1). Catalysed by ribulose-phosphate 3-epimerase: rpe (K0I31_01155).
(5) From the product of step 3: D-Ribulose 5-phosphate <=> D-Ribose 5-phosphate. D-Ribose 5-phosphate <=> D-Ribulose 5-phosphate (R01056, EC 5.3.1.6). Catalysed by ribose 5-phosphate isomerase A: rpiA (K0I31_04200).
(6) D-Ribose 5-phosphate + D-Xylulose 5-phosphate <=> Sedoheptulose 7-phosphate + D-Glyceraldehyde 3-phosphate. Sedoheptulose 7-phosphate + D-Glyceraldehyde 3-phosphate <=> D-Ribose 5-phosphate + D-Xylulose 5-phosphate (R01641, EC 2.2.1.1). Catalysed by transketolase: tkt (K0I31_03830).
(7) Sedoheptulose 7-phosphate + D-Glyceraldehyde 3-phosphate <=> D-Erythrose 4-phosphate + D-Fructose 6-phosphate (R08575, EC 2.2.1.2). Catalysed by transaldolase: tal (K0I31_05490).
(8) D-Erythrose 4-phosphate + D-Xylulose 5-phosphate <=> D-Fructose 6-phosphate + D-Glyceraldehyde 3-phosphate. D-Fructose 6-phosphate + D-Glyceraldehyde 3-phosphate <=> D-Erythrose 4-phosphate + D-Xylulose 5-phosphate (R01067, EC 2.2.1.1). Catalysed by transketolase: tkt.
(9) D-Fructose 6-phosphate <=> alpha-D-Glucose 6-phosphate. alpha-D-Glucose 6-phosphate <=> D-Fructose 6-phosphate (R13199, EC 5.3.1.9). Catalysed by glucose-6-phosphate isomerase: pgi (K0I31_05485).
(10) alpha-D-Glucose 6-phosphate <=> beta-D-Glucose 6-phosphate (R02739, EC 5.3.1.9). Catalysed by glucose-6-phosphate isomerase: pgi.

Reaction sequence 2:
(1) Acetyl-CoA + Oxaloacetate <=> Citrate. Citrate + CoA <=> Acetyl-CoA + H2O + Oxaloacetate (R00351, EC 2.3.3.1, 2.3.3.5). Catalysed by citrate synthase: K0I31_08555; 2-methylcitrate synthase: prpC (K0I31_09395).
(2) Citrate => Isocitrate. Citrate <=> cis-Aconitate + H2O (R01325, EC 4.2.1.3). Catalysed by aconitate hydratase 2 / 2-methylisocitrate dehydratase: acnB (K0I31_17705). Then: Isocitrate <=> cis-Aconitate + H2O (R01900, EC 4.2.1.3). Catalysed by aconitate hydratase 2 / 2-methylisocitrate dehydratase: acnB. Alternatively: Citrate <=> Isocitrate (R01324, EC 4.2.1.3). Catalysed by aconitate hydratase 2 / 2-methylisocitrate dehydratase: acnB.
(3) Isocitrate => 2-Oxoglutarate. Isocitrate + NADP+ <=> Oxalosuccinate + NADPH + H+ (R01899, EC 1.1.1.42). Catalysed by isocitrate dehydrogenase: K0I31_08115. Then: Oxalosuccinate <=> 2-Oxoglutarate + CO2 (R00268, EC 1.1.1.42). Catalysed by isocitrate dehydrogenase: K0I31_08115. Alternatively: Isocitrate + NADP+ <=> 2-Oxoglutarate + CO2 + NADPH + H+ (R00267, EC 1.1.1.42). Catalysed by isocitrate dehydrogenase: K0I31_08115. Alternatively: Isocitrate + NAD+ <=> 2-Oxoglutarate + CO2 + NADH + H+ (R00709, EC 1.1.1.41). Catalysed by isocitrate dehydrogenase (NAD+): K0I31_14370.
(4) 2-Oxoglutarate + Enzyme N6-(lipoyl)lysine => [Dihydrolipoyllysine-residue succinyltransferase] S-succinyldihydrolipoyllysine. 2-Oxoglutarate + Thiamin diphosphate <=> 3-Carboxy-1-hydroxypropyl-ThPP + CO2 (R00621, EC 1.2.4.2). Catalysed by 2-oxoglutarate dehydrogenase E1 component: sucA (K0I31_08580). Then: 3-Carboxy-1-hydroxypropyl-ThPP + Enzyme N6-(lipoyl)lysine <=> [Dihydrolipoyllysine-residue succinyltransferase] S-succinyldihydrolipoyllysine + Thiamin diphosphate (R03316, EC 1.2.4.2). Catalysed by 2-oxoglutarate dehydrogenase E1 component: sucA. Alternatively: 2-Oxoglutarate + Enzyme N6-(lipoyl)lysine <=> [Dihydrolipoyllysine-residue succinyltransferase] S-succinyldihydrolipoyllysine + CO2 (R01700, EC 1.2.4.2). Catalysed by 2-oxoglutarate dehydrogenase E1 component: sucA.
(5) [Dihydrolipoyllysine-residue succinyltransferase] S-succinyldihydrolipoyllysine => Succinyl-CoA + Enzyme N6-(dihydrolipoyl)lysine. Succinyl-CoA + Enzyme N6-(dihydrolipoyl)lysine <=> CoA + [Dihydrolipoyllysine-residue succinyltransferase] S-succinyldihydrolipoyllysine (R02570, EC 2.3.1.61). Catalysed by 2-oxoglutarate dehydrogenase E2 component (dihydrolipoamide succinyltransferase): odhB (K0I31_08585).
(6) Enzyme N6-(dihydrolipoyl)lysine => Enzyme N6-(lipoyl)lysine. Enzyme N6-(dihydrolipoyl)lysine + NAD+ <=> Enzyme N6-(lipoyl)lysine + NADH + H+ (R07618, EC 1.8.1.4). Catalysed by dihydrolipoyl dehydrogenase: lpdA (K0I31_17730).
(7) Succinyl-CoA <=> Succinate. ATP + Succinate + CoA <=> ADP + Orthophosphate + Succinyl-CoA (R00405, EC 6.2.1.5). Catalysed by succinyl-CoA synthetase alpha subunit: sucD (K0I31_08595); succinyl-CoA synthetase beta subunit: sucC (K0I31_08590).
(8) Succinate <=> Fumarate. Quinone + Succinate <=> Hydroquinone + Fumarate (R02164, EC 1.3.5.1). Catalysed by succinate dehydrogenase flavoprotein subunit: sdhA (K0I31_08570); succinate dehydrogenase iron-sulfur subunit: K0I31_08575; succinate dehydrogenase cytochrome b subunit: sdhC (K0I31_08560); succinate dehydrogenase membrane anchor subunit: sdhD (K0I31_08565).
(9) Fumarate <=> (S)-Malate. (S)-Malate <=> Fumarate + H2O (R01082, EC 4.2.1.2). Catalysed by fumarate hydratase, class I: K0I31_09835; fumarate hydratase, class II: K0I31_00335.
(10) (S)-Malate <=> Oxaloacetate. (S)-Malate + NAD+ <=> Oxaloacetate + NADH + H+ (R00342, EC 1.1.1.37). Catalysed by malate dehydrogenase: mdh (K0I31_04405).

Reaction sequence 3:
(1) Glycerone phosphate <=> D-Glyceraldehyde 3-phosphate. D-Glyceraldehyde 3-phosphate <=> Glycerone phosphate (R01015, EC 5.3.1.1). Catalysed by triosephosphate isomerase (TIM): tpiA (K0I31_14750).
(2) D-Glyceraldehyde 3-phosphate <=> 3-Phospho-D-glyceroyl phosphate. D-Glyceraldehyde 3-phosphate + Orthophosphate + NAD+ <=> 3-Phospho-D-glyceroyl phosphate + NADH + H+ (R01061, EC 1.2.1.12). Catalysed by glyceraldehyde 3-phosphate dehydrogenase (phosphorylating): K0I31_10450, gap (K0I31_10460).
(3) 3-Phospho-D-glyceroyl phosphate <=> 3-Phospho-D-glycerate. ATP + 3-Phospho-D-glycerate <=> ADP + 3-Phospho-D-glyceroyl phosphate (R01512, EC 2.7.2.3). Catalysed by phosphoglycerate kinase: K0I31_03840.
(4) 3-Phospho-D-glycerate <=> 2-Phospho-D-glycerate. 2-Phospho-D-glycerate <=> 3-Phospho-D-glycerate (R01518, EC 5.4.2.12). Catalysed by 2,3-bisphosphoglycerate-independent phosphoglycerate mutase: gpmM (K0I31_19860).
(5) 2-Phospho-D-glycerate <=> Phosphoenolpyruvate. 2-Phospho-D-glycerate <=> Phosphoenolpyruvate + H2O (R00658, EC 4.2.1.11). Catalysed by enolase 1/2/3: eno (K0I31_06100).
(6) Phosphoenolpyruvate => Pyruvate. ATP + Pyruvate <=> ADP + Phosphoenolpyruvate (R00200, EC 2.7.1.40). Catalysed by pyruvate kinase: pyk (K0I31_10710).

Reaction sequence 4:
(1) Oxaloacetate + Propanoyl-CoA <=> 2-Methylcitrate. 2-Methylcitrate + CoA <=> Propanoyl-CoA + Oxaloacetate + H2O (R00931, EC 2.3.3.5). Catalysed by 2-methylcitrate synthase: prpC.
(2) 2-Methylcitrate => 2-Methyl-trans-aconitate. 2-Methylcitrate <=> 2-Methyl-trans-aconitate + H2O (R11263, EC 4.2.1.117). Catalysed by 2-methylcitrate dehydratase (2-methyl-trans-aconitate forming): acnD (K0I31_09400).
(3) 2-Methyl-trans-aconitate <=> (Z)-But-2-ene-1,2,3-tricarboxylate (R11264, EC 5.3.3.-). Catalysed by 2-methylaconitate isomerase: prpF (K0I31_09405).
(4) (Z)-But-2-ene-1,2,3-tricarboxylate <=> (2S,3R)-3-Hydroxybutane-1,2,3-tricarboxylate. (2S,3R)-3-Hydroxybutane-1,2,3-tricarboxylate <=> (Z)-But-2-ene-1,2,3-tricarboxylate + H2O (R04425, EC 4.2.1.99). Catalysed by aconitate hydratase 2 / 2-methylisocitrate dehydratase: acnB.
(5) (2S,3R)-3-Hydroxybutane-1,2,3-tricarboxylate <=> Succinate. (2S,3R)-3-Hydroxybutane-1,2,3-tricarboxylate <=> Pyruvate + Succinate (R00409, EC 4.1.3.30). Catalysed by isocitrate/methylisocitrate lyase: aceA (K0I31_06400); methylisocitrate lyase: prpB (K0I31_09390).
(6) Succinate <=> Fumarate. Reaction R02164 (sdhA, K0I31_08575, sdhC, sdhD), as in step 8 of reaction sequence 2.
(7) Fumarate <=> (S)-Malate. Reaction R01082 (K0I31_09835, K0I31_00335), as in step 9 of reaction sequence 2.
(8) (S)-Malate <=> Oxaloacetate. Reaction R00342 (mdh), as in step 10 of reaction sequence 2.

Reaction sequence 5:
(1) Acetyl-CoA + Oxaloacetate <=> Citrate. Reaction R00351 (K0I31_08555, prpC), as in step 1 of reaction sequence 2.
(2) Citrate => cis-Aconitate. Reaction R01325 (acnB), as in step 2 of reaction sequence 2.
(3) cis-Aconitate => Isocitrate. Reaction R01900 (acnB), as in step 2 of reaction sequence 2.
(4) Isocitrate => Glyoxylate. Isocitrate <=> Succinate + Glyoxylate (R00479, EC 4.1.3.1). Catalysed by isocitrate/methylisocitrate lyase: aceA.
(5) Acetyl-CoA + Glyoxylate <=> (S)-Malate. (S)-Malate + CoA <=> Acetyl-CoA + H2O + Glyoxylate (R00472, EC 2.3.3.9). Catalysed by malate synthase: aceB (K0I31_06395).
(6) (S)-Malate <=> Oxaloacetate. Reaction R00342 (mdh), as in step 10 of reaction sequence 2.

Reaction sequence 6:
(1) beta-D-Glucose 6-phosphate => D-Glucono-1,5-lactone 6-phosphate. Reaction R02736 (zwf), as in step 1 of reaction sequence 1.
(2) D-Glucono-1,5-lactone 6-phosphate => 6-Phospho-D-gluconate. Reaction R02035 (pgl), as in step 2 of reaction sequence 1.
(3) 6-Phospho-D-gluconate => 2-Dehydro-3-deoxy-6-phospho-D-gluconate. 6-Phospho-D-gluconate <=> 2-Dehydro-3-deoxy-6-phospho-D-gluconate + H2O (R02036, EC 4.2.1.12). Catalysed by phosphogluconate dehydratase: edd (K0I31_10690).
(4) 2-Dehydro-3-deoxy-6-phospho-D-gluconate <=> D-Glyceraldehyde 3-phosphate + Pyruvate (R05605, EC 4.1.2.14). Catalysed by 2-dehydro-3-deoxyphosphogluconate aldolase / (4S)-4-hydroxy-2-oxoglutarate aldolase: K0I31_10685.

Reaction sequence 7:
(1) Glycine + Lipoylprotein <=> [Protein]-S8-aminomethyldihydrolipoyllysine + CO2 (R03425, EC 1.4.4.2). Catalysed by glycine cleavage system P protein (glycine dehydrogenase): gcvP (K0I31_15945).
(2) [Protein]-S8-aminomethyldihydrolipoyllysine + Tetrahydrofolate <=> Dihydrolipoylprotein + 5,10-Methylenetetrahydrofolate + Ammonia (R04125, EC 2.1.2.10). Catalysed by glycine cleavage system T protein (aminomethyltransferase): gcvT (K0I31_15955).
(3) Dihydrolipoylprotein => Lipoylprotein. Dihydrolipoylprotein + NAD+ <=> Lipoylprotein + NADH + H+ (R03815, EC 1.8.1.4). Catalysed by dihydrolipoyl dehydrogenase: lpdA.
(4) From the substrate of step 2: Glycine + Tetrahydrofolate => Ammonia + 5,10-Methylenetetrahydrofolate. Glycine + Tetrahydrofolate + NAD+ <=> 5,10-Methylenetetrahydrofolate + Ammonia + CO2 + NADH + H+ (R01221, EC 1.4.1.27). Catalysed by glycine cleavage system P protein (glycine dehydrogenase): gcvP; dihydrolipoyl dehydrogenase: lpdA; glycine cleavage system T protein (aminomethyltransferase): gcvT; glycine cleavage system H protein: gcvH (K0I31_15950).

Reaction sequence 8:
(1) 3-Phospho-D-glycerate => 3-Phosphonooxypyruvate. 3-Phospho-D-glycerate + NAD+ <=> 3-Phosphonooxypyruvate + NADH + H+ (R01513, EC 1.1.1.95). Catalysed by D-3-phosphoglycerate dehydrogenase / 2-oxoglutarate reductase: serA (K0I31_16575).
(2) 3-Phosphonooxypyruvate => O-Phospho-L-serine. O-Phospho-L-serine + 2-Oxoglutarate <=> 3-Phosphonooxypyruvate + L-Glutamate (R04173, EC 2.6.1.52). Catalysed by phosphoserine aminotransferase: serC (K0I31_10070).
(3) O-Phospho-L-serine => L-Serine. O-Phospho-L-serine + H2O <=> L-Serine + Orthophosphate (R00582, EC 3.1.3.3). Catalysed by phosphoserine phosphatase: serB (K0I31_14635).

Reaction sequence 9:
(1) L-Serine => O-Acetyl-L-serine. L-Serine + Acetyl-CoA <=> O-Acetyl-L-serine + CoA (R00586, EC 2.3.1.30). Catalysed by serine O-acetyltransferase: cysE (K0I31_12095).
(2) O-Acetyl-L-serine + Hydrogen sulfide => L-Cysteine. O-Acetyl-L-serine + Hydrogen sulfide <=> L-Cysteine + Acetate (R00897, EC 2.5.1.47). Catalysed by cysteine synthase: cysK (K0I31_12440).

Reaction sequence 10:
(1) Acetyl-CoA <=> Acetyl phosphate. Acetyl-CoA + Orthophosphate <=> CoA + Acetyl phosphate (R00230, EC 2.3.1.8). Catalysed by phosphate acetyltransferase: pta (K0I31_12500).
(2) Acetyl phosphate <=> Acetate. ATP + Acetate <=> ADP + Acetyl phosphate (R00315, EC 2.7.2.1). Catalysed by acetate kinase: ackA (K0I31_12495).

Reaction sequence 11 (genes listed for only part of it):
(1) CO2 + D-Ribulose 1,5-bisphosphate => 3-Phospho-D-glycerate. Reaction R00024. No gene is listed for this step.
(2) 3-Phospho-D-glycerate <=> 3-Phospho-D-glyceroyl phosphate. Reaction R01512 (K0I31_03840), as in step 3 of reaction sequence 3.
(3) 3-Phospho-D-glyceroyl phosphate <=> D-Glyceraldehyde 3-phosphate. Reaction R01061 (K0I31_10450, gap), as in step 2 of reaction sequence 3.
(4) D-Glyceraldehyde 3-phosphate <=> Glycerone phosphate. Reaction R01015 (tpiA), as in step 1 of reaction sequence 3.
(5) D-Glyceraldehyde 3-phosphate + Glycerone phosphate <=> D-Fructose 1,6-bisphosphate. D-Fructose 1,6-bisphosphate <=> Glycerone phosphate + D-Glyceraldehyde 3-phosphate (R01068, EC 4.1.2.13). Catalysed by fructose-bisphosphate aldolase, class II: fba (K0I31_03845).
(6) D-Fructose 1,6-bisphosphate => D-Fructose 6-phosphate. D-Fructose 1,6-bisphosphate + H2O <=> D-Fructose 6-phosphate + Orthophosphate (R00762, EC 3.1.3.11). Catalysed by fructose-1,6-bisphosphatase I: K0I31_03955.
(7) D-Fructose 6-phosphate + D-Glyceraldehyde 3-phosphate <=> D-Erythrose 4-phosphate + D-Xylulose 5-phosphate. Reaction R01067 (tkt), as in step 8 of reaction sequence 1.
(8) D-Erythrose 4-phosphate + Glycerone phosphate => Sedoheptulose 1,7-bisphosphate. Sedoheptulose 1,7-bisphosphate <=> Glycerone phosphate + D-Erythrose 4-phosphate (R01829, EC 4.1.2.13). Catalysed by fructose-bisphosphate aldolase, class II: fba.
(9) From the product of step 7: D-Erythrose 4-phosphate + D-Fructose 6-phosphate <=> Sedoheptulose 7-phosphate + D-Glyceraldehyde 3-phosphate. Reaction R08575 (tal), as in step 7 of reaction sequence 1.
(10) From the product of step 8: Sedoheptulose 1,7-bisphosphate => Sedoheptulose 7-phosphate. Reaction R01845. No gene is listed for this step.
(11) Sedoheptulose 7-phosphate + D-Glyceraldehyde 3-phosphate <=> D-Ribose 5-phosphate + D-Xylulose 5-phosphate. Reaction R01641 (tkt), as in step 6 of reaction sequence 1.
(12) D-Ribose 5-phosphate <=> D-Ribulose 5-phosphate. Reaction R01056 (rpiA), as in step 5 of reaction sequence 1.
(13) From the product of step 11: D-Xylulose 5-phosphate <=> D-Ribulose 5-phosphate. Reaction R01529 (rpe), as in step 4 of reaction sequence 1.
(14) D-Ribulose 5-phosphate => D-Ribulose 1,5-bisphosphate. ATP + D-Ribulose 5-phosphate <=> ADP + D-Ribulose 1,5-bisphosphate (R01523, EC 2.7.1.19). Catalysed by phosphoribulokinase: K0I31_03000.

Reaction sequence 12 (genes listed for only part of it):
(1) D-Ribulose 1,5-bisphosphate => 2-Phosphoglycolate + 3-Phospho-D-glycerate. Reaction R03140. No gene is listed for this step.
(2) 2-Phosphoglycolate => Glycolate. Reaction R01334. No gene is listed for this step.
(3) Glycolate + Oxygen => Glyoxylate + Hydrogen peroxide. Reaction R00475. No gene is listed for this step.
(4) Hydrogen peroxide => Oxygen. 2 Hydrogen peroxide <=> Oxygen + 2 H2O (R00009, EC 1.11.1.6). Catalysed by catalase: katB (K0I31_16545).
(5) From the product of step 3: Glyoxylate + L-Glutamate => 2-Oxoglutarate + Glycine. Glycine + 2-Oxoglutarate <=> Glyoxylate + L-Glutamate (R00372, EC 2.6.1.44). Catalysed by alanine-glyoxylate transaminase / serine-glyoxylate transaminase / serine-pyruvate transaminase: K0I31_01485.
Alternative to step 5: Glyoxylate => Glycine. L-Alanine + Glyoxylate <=> Pyruvate + Glycine (R00369, EC 2.6.1.44). Catalysed by alanine-glyoxylate transaminase / serine-glyoxylate transaminase / serine-pyruvate transaminase: K0I31_01485.
(6) Glycine => L-Serine. 5,10-Methylenetetrahydrofolate + Glycine + H2O <=> Tetrahydrofolate + L-Serine (R00945, EC 2.1.2.1). Catalysed by glycine hydroxymethyltransferase: K0I31_05995.
(7) L-Serine + Glyoxylate <=> Hydroxypyruvate + Glycine (R00588, EC 2.6.1.45). Catalysed by alanine-glyoxylate transaminase / serine-glyoxylate transaminase / serine-pyruvate transaminase: K0I31_01485.
(8) Hydroxypyruvate => D-Glycerate. D-Glycerate + NAD+ <=> Hydroxypyruvate + NADH + H+ (R01388, EC 1.1.1.29). Catalysed by glycerate dehydrogenase: K0I31_04505.
(9) D-Glycerate => 3-Phospho-D-glycerate. Reaction R01514. No gene is listed for this step.
(10) From the product of step 7: Glycine => Ammonia. Reaction R01221 (gcvP, lpdA, gcvT, gcvH), as in step 4 of reaction sequence 7.

Reaction sequence 13 (genes listed for only part of it):
(1) Phosphoenolpyruvate => Oxaloacetate. Orthophosphate + Oxaloacetate <=> H2O + Phosphoenolpyruvate + CO2 (R00345, EC 4.1.1.31). Catalysed by phosphoenolpyruvate carboxylase: ppc (K0I31_01060).
(2) Oxaloacetate <=> L-Aspartate. Reaction R00355. No gene is listed for this step.
(3) L-Aspartate <=> Oxaloacetate. Reaction R00355. No gene is listed for this step.
(4) Oxaloacetate => Phosphoenolpyruvate. ATP + Oxaloacetate <=> ADP + Phosphoenolpyruvate + CO2 (R00341, EC 4.1.1.49). Catalysed by phosphoenolpyruvate carboxykinase (ATP): K0I31_18820.

Further reactions:
Acetyl-CoA => Malonyl-CoA. ATP + Acetyl-CoA + HCO3- <=> ADP + Orthophosphate + Malonyl-CoA (R00742, EC 6.4.1.2). Catalysed by acetyl-CoA carboxylase, biotin carboxylase subunit: accC (K0I31_17400); acetyl-CoA carboxylase biotin carboxyl carrier protein: accB (K0I31_17395).
3-Hydroxypropionyl-CoA => Propenoyl-CoA. 3-Hydroxypropionyl-CoA <=> Propenoyl-CoA + H2O (R03045, EC 4.2.1.17). Catalysed by 3-hydroxyacyl-CoA dehydrogenase / enoyl-CoA hydratase / 3-hydroxybutyryl-CoA epimerase: fadJ (K0I31_12650); 3-hydroxyacyl-CoA dehydrogenase / enoyl-CoA hydratase / 3-hydroxybutyryl-CoA epimerase / enoyl-CoA isomerase: fadB (K0I31_00095).
Crotonoyl-CoA <=> (S)-3-Hydroxybutanoyl-CoA. (S)-3-Hydroxybutanoyl-CoA <=> Crotonoyl-CoA + H2O (R03026, EC 4.2.1.17). Catalysed by 3-hydroxyacyl-CoA dehydrogenase / enoyl-CoA hydratase / 3-hydroxybutyryl-CoA epimerase: fadJ; 3-hydroxyacyl-CoA dehydrogenase / enoyl-CoA hydratase / 3-hydroxybutyryl-CoA epimerase / enoyl-CoA isomerase: fadB.
(S)-3-Hydroxybutanoyl-CoA <=> Acetoacetyl-CoA. (S)-3-Hydroxybutanoyl-CoA + NAD+ <=> Acetoacetyl-CoA + NADH + H+ (R01975, EC 1.1.1.35). Catalysed by 3-hydroxyacyl-CoA dehydrogenase / enoyl-CoA hydratase / 3-hydroxybutyryl-CoA epimerase: fadJ; 3-hydroxyacyl-CoA dehydrogenase / enoyl-CoA hydratase / 3-hydroxybutyryl-CoA epimerase / enoyl-CoA isomerase: fadB; 3-hydroxyacyl-CoA dehydrogenase: K0I31_14905.
Acetoacetyl-CoA <=> Acetyl-CoA. 2 Acetyl-CoA <=> CoA + Acetoacetyl-CoA (R00238, EC 2.3.1.9). Catalysed by acetyl-CoA C-acetyltransferase: K0I31_08640.
Pyruvate => Phosphoenolpyruvate. ATP + Pyruvate + H2O <=> AMP + Phosphoenolpyruvate + Orthophosphate (R00199, EC 2.7.9.2). Catalysed by pyruvate, water dikinase: ppsA (K0I31_08045).
(S)-Malate <=> Pyruvate. (S)-Malate + NAD+ <=> Pyruvate + CO2 + NADH + H+ (R00214, EC 1.1.1.38). Catalysed by malate dehydrogenase (oxaloacetate-decarboxylating): K0I31_15460.
Acetate => Acetyl-CoA. ATP + Acetate + CoA <=> AMP + Diphosphate + Acetyl-CoA (R00235, EC 6.2.1.1). Catalysed by acetyl-CoA synthetase: acs (K0I31_07965).
Formate + Tetrahydrofolate => 10-Formyltetrahydrofolate. Tetrahydrofolate + Formate + ATP <=> ADP + Orthophosphate + 10-Formyltetrahydrofolate (R00943, EC 6.3.4.3). Catalysed by formate--tetrahydrofolate ligase: K0I31_02255.
10-Formyltetrahydrofolate => 5,10-Methenyltetrahydrofolate. 5,10-Methenyltetrahydrofolate + H2O <=> 10-Formyltetrahydrofolate + H+ (R01655, EC 3.5.4.9). Catalysed by methylenetetrahydrofolate dehydrogenase (NADP+) / methenyltetrahydrofolate cyclohydrolase: folD (K0I31_13095).
5,10-Methenyltetrahydrofolate => 5,10-Methylenetetrahydrofolate. 5,10-Methylenetetrahydrofolate + NADP+ <=> 5,10-Methenyltetrahydrofolate + NADPH (R01220, EC 1.5.1.5). Catalysed by methylenetetrahydrofolate dehydrogenase (NADP+) / methenyltetrahydrofolate cyclohydrolase: folD.
5,10-Methylenetetrahydrofolate => 5-Methyltetrahydrofolate. 5-Methyltetrahydrofolate + NAD+ <=> 5,10-Methylenetetrahydrofolate + NADH + H+ (R07168, EC 1.5.1.54). Catalysed by methylenetetrahydrofolate reductase (NADH): metF (K0I31_02640).
3-Oxopropanoate => Acetyl-CoA. 3-Oxopropanoate + CoA + NAD+ <=> Acetyl-CoA + CO2 + NADH + H+ (R00705, EC 1.2.1.18, 1.2.1.27). Catalysed by malonate-semialdehyde dehydrogenase (acetylating) / methylmalonate-semialdehyde dehydrogenase: K0I31_04900, K0I31_08645.
3-Oxopropanoate => Acetyl-CoA. 3-Oxopropanoate + CoA + NADP+ <=> Acetyl-CoA + CO2 + NADPH + H+ (R00706, EC 1.2.1.18). Catalysed by malonate-semialdehyde dehydrogenase (acetylating) / methylmalonate-semialdehyde dehydrogenase: K0I31_04900, K0I31_08645.
(S)-Malate <=> Pyruvate + CO2. (S)-Malate + NADP+ <=> Pyruvate + CO2 + NADPH + H+ (R00216, EC 1.1.1.40). Catalysed by malate dehydrogenase (oxaloacetate-decarboxylating)(NADP+): K0I31_01955.
D-Ribose 5-phosphate <=> 5-Phospho-alpha-D-ribose 1-diphosphate. ATP + D-Ribose 5-phosphate <=> AMP + 5-Phospho-alpha-D-ribose 1-diphosphate (R01049, EC 2.7.6.1). Catalysed by ribose-phosphate pyrophosphokinase: K0I31_15165.
Pyruvate => Acetyl-CoA. Pyruvate + CoA + NAD+ <=> Acetyl-CoA + CO2 + NADH + H+ (R00209, EC 1.2.1.104). Catalysed by pyruvate dehydrogenase E1 component: aceE (K0I31_17740); dihydrolipoyl dehydrogenase: lpdA; pyruvate dehydrogenase E2 component (dihydrolipoyllysine-residue acetyltransferase): aceF (K0I31_17735).
Crotonoyl-CoA => Butanoyl-CoA. Butanoyl-CoA + NAD+ <=> Crotonoyl-CoA + NADH + H+ (R01171, EC 1.3.1.44). Catalysed by enoyl-[acyl-carrier protein] reductase / trans-2-enoyl-CoA reductase (NAD+): K0I31_13045.
2-Oxoglutarate => Succinyl-CoA. 2-Oxoglutarate + CoA + NAD+ <=> Succinyl-CoA + CO2 + NADH + H+ (R08549, EC 1.2.1.105). Catalysed by 2-oxoglutarate dehydrogenase E1 component: sucA; dihydrolipoyl dehydrogenase: lpdA; 2-oxoglutarate dehydrogenase E2 component (dihydrolipoamide succinyltransferase): odhB.
alpha-D-Glucose 6-phosphate <=> beta-D-Fructose 6-phosphate (R02740, EC 5.3.1.9). Catalysed by glucose-6-phosphate isomerase: pgi.
L-Serine => Ammonia + Pyruvate. L-Serine <=> Pyruvate + Ammonia (R00220, EC 4.3.1.17, 4.3.1.19). Catalysed by L-serine dehydratase: K0I31_03770, K0I31_08430; threonine dehydratase: ilvA (K0I31_01480).
Formate => CO2. Formate + NAD+ <=> H+ + CO2 + NADH (R00519, EC 1.17.1.9). Catalysed by formate dehydrogenase major subunit: K0I31_00290, K0I31_00310, fdhF (K0I31_04120); formate dehydrogenase iron-sulfur subunit: fdh3B (K0I31_00295), fdh3B (K0I31_00315); formate dehydrogenase subunit gamma: K0I31_00300, K0I31_00320, K0I31_01260.
Formaldehyde => Formate. S-Formylglutathione + H2O <=> Formate + Glutathione (R00527, EC 3.1.2.12). Catalysed by S-formylglutathione hydrolase: fghA (K0I31_08005).
Formaldehyde => Formate. S-(Hydroxymethyl)glutathione + NAD+ <=> S-Formylglutathione + NADH + H+ (R06983, EC 1.1.1.284). Catalysed by S-(hydroxymethyl)glutathione dehydrogenase / alcohol dehydrogenase: K0I31_08000.

Name of this pathway: Carbon metabolism - Shewanella spartinae
KEGG pathway sspa01200
Class: Pathway map

Carbon metabolism is the most basic aspect of life. This map presents an overall view of central carbon metabolism, where the number of carbons is shown for each compound denoted by a circle, excluding a cofactor (CoA, CoM, THF, or THMPT) that is replaced by an asterisk. The map contains carbon utilization pathways of glycolysis (map00010), pentose phosphate pathway (map00030), and citrate cycle (map00020), and six known carbon fixation pathways (map00710 and map00720) as well as some pathways of methane metabolism (map00680). The six carbon fixation pathways are: (1) reductive pentose phosphate cycle (Calvin cycle) in plants and cyanobacteria that perform oxygenic photosynthesis, (2) reductive citrate cycle in photosynthetic green sulfur bacteria and some chemolithoautotrophs, (3) 3-hydroxypropionate bi-cycle in photosynthetic green nonsulfur bacteria, two variants of 4-hydroxybutyrate pathways in Crenarchaeota called (4) hydroxypropionate-hydroxybutyrate cycle and (5) dicarboxylate-hydroxybutyrate cycle, and (6) reductive acetyl-CoA pathway in methanogenic bacteria.

Modules complete in this genome:
Serine biosynthesis, glycerate-3P => serine (M00020)
Cysteine biosynthesis, serine => cysteine (M00021)
Citrate cycle, first carbon oxidation, oxaloacetate => 2-oxoglutarate (M00010)
Citrate cycle, second carbon oxidation, 2-oxoglutarate => oxaloacetate (M00011)
Glyoxylate cycle (M00012)
Glycolysis, core module involving three-carbon compounds (M00002)
Pentose phosphate pathway (Pentose phosphate cycle) (M00004)
PRPP biosynthesis, ribose-5P => PRPP (M00005)
Pentose phosphate pathway, oxidative phase, glucose-6P => ribulose-5P (M00006)
Pentose phosphate pathway, non-oxidative phase, fructose-6P => ribose-5P (M00007)
Entner-Doudoroff pathway, glucose-6P => glyceraldehyde-3P + pyruvate (M00008)
Citrate cycle (TCA cycle, Krebs cycle) (M00009)
Glycine cleavage system (M00621)
Phosphate acetyltransferase-acetate kinase pathway, acetyl-CoA => acetate (M00579)
CAM (Crassulacean acid metabolism), dark (M00168)
Pyruvate oxidation, pyruvate => acetyl-CoA (M00307)
Methylcitrate cycle (M00982)
